Primary bile acid biosynthesis in Listeria monocytogenes serotype 1/2a str. 08-7669
Subsystem of 1196186.3 (emmamglass/PATHGENN), a genome-scale metabolic model of Listeria monocytogenes serotype 1/2a str. 08-7669. It holds 4 reactions and 2 genes.
The model file names no subsystems; reactions are grouped by the subsystem or pathway that their identifiers have in BiGG, VMH, KEGG or MetaCyc, so a group may be only a fragment of its pathway.
Identifiers like lmn:LM5578_2268 are KEGG genes, often of other species, which seem to stand in for this genome's matching genes.

1. Glycochenodeoxycholate amidohydrolase, EC 3.5.1.24
   Glycochenodeoxycholate + H2O <-> Chenodiol + Glycine  (cytosol)
   Genes: lmn:LM5578_2268 or cbf:CLI_2250

2. Glycocholate amidohydrolase, EC 3.5.1.24
   Glycocholate + H2O <-> Cholate + Glycine  (cytosol)
   Genes: lmn:LM5578_2268 or cbf:CLI_2250

3. Taurocholate amidohydrolase, EC 3.5.1.24
   Taurocholate + H2O <-> Taurine + Cholate  (cytosol)
   Genes: lmn:LM5578_2268 or cbf:CLI_2250

4. chenodeoxycholoyltaurine amidohydrolase, EC 3.5.1.24, 3.5.1.74
   Taurochenodeoxycholate + H2O <-> Taurine + Chenodiol  (cytosol)
   Genes: lmn:LM5578_2268 or cbf:CLI_2250